2,4,6-trichlorophenol degradation in an organism or community that the file does not name
Subsystem of GCA_000012845.1 (dienerlab/2026_strain_course), a genome-scale metabolic model of an organism or community that the file does not name. It holds 3 reactions and 1 gene.

- H+ + NADH + Maleylacetate → NAD + 3-Oxoadipate in the cytosol. 3-oxoadipate:NAD+ oxidoreductase (EC 1.3.1.32), encoded by CP000140_1_2118.
- H+ + NADPH + Maleylacetate → NADP + 3-Oxoadipate in the cytosol. 3-oxoadipate:NADP+ oxidoreductase (EC 1.3.1.32), encoded by CP000140_1_2118.
- H+ + NADH + 5-Methylmaleylacetate → NAD + 2-Methyl-3-oxoadipate in the cytosol. maleylacetate reductase (EC 1.3.1.32), encoded by CP000140_1_2118.